Surface polysaccharides in an organism or community that the file does not name
Subsystem of iAO358 (areias03/tmCOM), a genome-scale metabolic model of an organism or community that the file does not name. It holds 3 reactions.

- glycerol 3-phosphate + CTP → diphosphate + CDP-glycerol in the cytoplasm. tagD2, no gene assigned.
- 5.6 dTDP-rhamnose + UDP-galactose + 5.5 UDP-glucose → 5.6 dTDP + POLYS + 6.5 UDP in the cytoplasm. bPOLYS, no gene assigned.
- glycerol 3-phosphate + CTP → diphosphate + CDP-glycerol in the cytoplasm. tagD1, no gene assigned.